24_shewanella_putrefaciens_gca_900457045 (hariszaf/metabolic_toy_model): Carbon fixation in photosynthetic organisms
Organism: an organism or community that the file does not name
4 reactions and 4 genes.
The model file names no subsystems; reactions are grouped by the subsystem or pathway that their identifiers have in BiGG, VMH, KEGG or MetaCyc, so a group may be only a fragment of its pathway.

1. ATP:D-ribulose-5-phosphate 1-phosphotransferase (rxn01111_c0), EC 2.7.1.19
   ATP + D-Ribulose5-phosphate → ADP + H+ + D-Ribulose 1,5-bisphosphate  (cytosol)
   Genes: ENSB:owBJjVOHkrj875c

2. Sedoheptulose 1,7-bisphosphate D-glyceraldehyde-3-phosphate-lyase (rxn01334_c0), EC 4.1.2.-, 4.1.2.13
   Sedoheptulose 1,7-bisphosphate ⇌ Glycerone-phosphate + D-Erythrose4-phosphate  (cytosol)
   Genes: ENSB:gdZltayaSckJmdu

3. D-Fructose 6-phosphate:D-glyceraldehyde-3-phosphate glycolaldehyde transferase (rxn00785_c0), EC 2.2.1.1
   D-fructose-6-phosphate + Glyceraldehyde3-phosphate ⇌ D-Xylulose5-phosphate + D-Erythrose4-phosphate  (cytosol)
   Genes: ENSB:YfpItfvymWge2Ll

4. D-fructose-6-phosphate D-erythrose-4-phosphate-lyase (adding phosphate; acetyl-phosphate-forming) (rxn00548_c0), EC 4.1.2.22
   Phosphate + D-fructose-6-phosphate → H2O + Acetylphosphate + D-Erythrose4-phosphate  (cytosol)
   Genes: ENSB:1XX-i-sgEFT3A7f

Genes: ENSB:owBJjVOHkrj875c, ENSB:gdZltayaSckJmdu, ENSB:1XX-i-sgEFT3A7f, ENSB:YfpItfvymWge2Ll